Ascorbate and aldarate metabolism - Leptospira biflexa serovar Patoc Patoc 1 (Ames)
KEGG pathway lbf00053
Organism: Leptospira biflexa serovar Patoc Patoc 1 (Ames) (Prokaryotes > Bacteria > Spirochaetota > Leptospira)
Derived from the reference map by orthology, which does not show that the pathway is active here.
Class: Metabolism > Carbohydrate metabolism

Reactions:
  UDP-glucose => UDP-glucuronate. UDP-glucose + H2O + 2 NAD+ <=> UDP-glucuronate + 2 NADH + 2 H+ (R00286, EC 1.1.1.22). Catalysed by UDPglucose 6-dehydrogenase: ugd (LBF_0904).
  D-Glucuronolactone <=> D-Glucarate. D-Glucuronolactone + NAD+ + 2 H2O <=> D-Glucarate + NADH + H+ (R02957, EC 1.2.1.3). Catalysed by aldehyde dehydrogenase (NAD+): LBF_2843.
  2,5-Dioxopentanoate <=> 2-Oxoglutarate. 2,5-Dioxopentanoate + NADP+ + H2O <=> 2-Oxoglutarate + NADPH + H+ (R00264, EC 1.2.1.3). Catalysed by aldehyde dehydrogenase (NAD+): LBF_2843.
